A KEGG organism pathway
Organism: Brevundimonas sp. SGAir0440 (Prokaryotes > Bacteria > Alphaproteobacteria > Brevundimonas)
Genes are placed on KEGG's reference pathway by orthology. The organism may not use every step.

Reaction sequence 1
1. Sulfate => Adenylyl sulfate. ATP + Sulfate <=> Diphosphate + Adenylyl sulfate (R00529, EC 2.7.7.4). Catalysed by bifunctional enzyme CysN/CysC: cysN (E7T10_00075); sulfate adenylyltransferase subunit 2: cysD (E7T10_00070).
2. Adenylyl sulfate => 3'-Phosphoadenylyl sulfate. ATP + Adenylyl sulfate <=> ADP + 3'-Phosphoadenylyl sulfate (R00509, EC 2.7.1.25). Catalysed by bifunctional enzyme CysN/CysC: cysN.
3. 3'-Phosphoadenylyl sulfate => Sulfite. Thioredoxin + 3'-Phosphoadenylyl sulfate <=> Thioredoxin disulfide + Sulfite + Adenosine 3',5'-bisphosphate (R02021, EC 1.8.4.8). Catalysed by phosphoadenosine phosphosulfate reductase: E7T10_06135.
4. Sulfite => Hydrogen sulfide. Hydrogen sulfide + 3 NADP+ + 3 H2O <=> Sulfite + 3 NADPH + 3 H+ (R00858, EC 1.8.1.2). Catalysed by sulfite reductase (NADPH) flavoprotein alpha-component: E7T10_05135; sulfite reductase (NADPH) hemoprotein beta-component: E7T10_06130.

Further reactions
- Thiosulfate => Sulfate. Thiosulfate + 5 H2O + 8 Ferricytochrome c <=> 2 Sulfate + 8 Ferrocytochrome c + 10 H+ (R10151). Catalysed by L-cysteine S-thiosulfotransferase: E7T10_13230; S-sulfosulfanyl-L-cysteine sulfohydrolase: E7T10_11760.
- Hydrogen sulfide => L-Cysteine. O-Acetyl-L-serine + Hydrogen sulfide <=> L-Cysteine + Acetate (R00897, EC 2.5.1.47). Catalysed by cysteine synthase: cysK (E7T10_05515), E7T10_06140.

This pathway is Sulfur cycle - Brevundimonas sp. SGAir0440.
KEGG pathway brev01320
Class: Pathway map

Sulfur is one of the six most common chemical elements CHNOPS that constitute living organisms. This map shows a biogeochemical cycle of sulfur compounds and how different microorganisms are responsible for chemical transformations under different environments including atmospheric, hydrospheric and lithospheric environments. Details of chemical reactions and responsible enzymes are shown in map00920 for Sulfur metabolism. Here chemical transformations are represented by KEGG modules, including sulfur reduction from elemental sulfur to hydrogen sulfide by sulfur-reducing bacteria and archaea, sulfide oxidation from hydrogen sulfide to elemental sulfur by sulfur-oxidizing phototrophs, sulfur oxidataion from thiosulfate to sulfate by sulfur-oxidizing chemotrophs, dissimilatory sulfate reduction by sulfate-reducing bacteria and archaea, and assimilatory sulfate reduction by both prokaryotes and eukaryotes excluding animals.

Modules complete in this genome
- Cysteine biosynthesis, serine => cysteine (M00021)
- Assimilatory sulfate reduction, sulfate => H2S (M00176)
